Two-component system - Enterobacteriaceae bacterium bta3-1
KEGG pathway ebb02020
Organism: Enterobacteriaceae bacterium bta3-1 (Prokaryotes > Bacteria > Enterobacteria > unclassified Enterobacteriaceae)
Genes are placed on KEGG's reference pathway by orthology. The organism may not use every step.
Only part of this genome's gene assignments is listed here.
Class: Environmental Information Processing > Signal transduction

[Interactions and regulation (reference wiring, genes placed by orthology)]
  Orthophosphate is linked to sphS (relation type not given).
  sphS activates sphR by phosphorylation.
  sphR induces expression of F652_4225 [ALP].
  Nitrate/Nitrite is linked to F652_2170 [narX] and F652_2085 [narQ] (relation type not given).
  F652_2170 [narX] activates F652_2171 [narL] by phosphorylation.
  F652_2171 [narL] represses expression of F652_3853 [frdA], F652_3852 [frdB], F652_3851 [frdC] and F652_3850 [frdD].
  F652_2171 [narL] induces expression of F652_2167 [narG], F652_2166 [narH], F652_2164 [narI], F652_4113 [fdnG], F652_4114 [fdnH] and F652_4115 [fdnI].
  F652_2085 [narQ] activates F652_2086 [narP] and F652_2171 [narL] by phosphorylation.
  F652_2086 [narP] induces expression of F652_4113 [fdnG], F652_4114 [fdnH] and F652_4115 [fdnI].
  Magnesium cation is linked to phoQ (relation type not given).
  phoQ activates phoP by phosphorylation.
  phoP induces expression of F652_2209 [phoN].
  Polymyxin B is linked to phoQ (relation type not given).
  Potassium cation is linked to envZ (relation type not given).
  envZ activates ompR by phosphorylation.
  ompR induces expression of F652_1189 [ompC]/F652_1400 [ompC] and F652_2524 [ompF].
  F652_1256 [rstB] activates rstA by phosphorylation.
  cpxA activates cpxR by phosphorylation.
  cpxR induces expression of F652_104 [degP] and yqjB.
  yqjB activates envZ.
  creC activates creB by phosphorylation.
  D-Glucose is linked to the complex of rcsC + rcsF (relation type not given).
  The complex of rcsC + rcsF activates rcsD by phosphorylation.
  rcsD activates rcsB by phosphorylation.
  F652_4247 [csrA] induces expression of varS.
  varS activates uvrY by phosphorylation.
  baeS activates baeR by phosphorylation.
  baeR induces expression of mdtD and cmeB.
  baeR represses expression of F652_2143 [mdtA], mdtB and mdtC.
  basR induces expression of F652_1200 [arnB].
  L-Noradrenaline/L-Adrenaline activates qseC.
  qseC activates qseB by phosphorylation.
  qseB induces expression of fliC/flgA, motA, fihD and fihC.
  Potassium cation activates kdpD.
  kdpD activates kdpE by phosphorylation.
  kdpE induces expression of F652_366 [kdpA], F652_365 [kdpB] and F652_364 [kdpC].
  Ubiquinone/Menaquinone/2-Demethylmenaquinone inhibits arcB.
  arcB activates F652_2691 [arcA] by phosphorylation.
  F652_2482 [glnD] activates F652_2434 [glnB].
  F652_2434 [glnB] activates F652_3222 [glnL].
  F652_3222 [glnL] activates F652_3221 [glnG] by phosphorylation.
  F652_3221 [glnG] induces expression of F652_3223 [glnA].
  Acetoacetate is linked to atoS (relation type not given).
  atoS activates atoC by phosphorylation.
  atoC induces expression of F652_2872 [atoD], F652_2871 [atoA], F652_2870 [atoE] and F652_2869 [ACAT].
  Nitrogen is linked to F652_3222 [glnL] (relation type not given).
  L-Noradrenaline/L-Adrenaline is linked to qseC (relation type not given).
  qseC indirectly activates yfhK.
  yfhK activates the complex of yfhA + rpoN by phosphorylation.
  The complex of cheA + F652_2036 [tsr] group (F652_2036 [tsr], F652_3182 [tsr], F652_858 [tsr], F652_3225 [tap], F652_859 [tap], F652_1127 [mcp], F652_1295 [mcp]) + cheW activates cheY, cheB and cheV by phosphorylation.
  cheB inhibits F652_2036 [tsr] group by demethylation.
  cheR activates F652_2036 [tsr] group by methylation.
  Citrate is linked to dpiB (relation type not given).
  dpiB activates dpiA by phosphorylation.
  dpiA induces expression of F652_3715 [citC], F652_3714 [citD], F652_3713 [citE], F652_3712 [citF], F652_3711 [citX], F652_3710 [citG] and F652_3709 [citT].
  Pyruvate activates F652_3127 [btsS].
  F652_3127 [btsS] activates F652_4263 [btsR] by phosphorylation.
  Pyruvate activates lytS.
  lytS activates ypdB by phosphorylation.
  ypdB induces expression of F652_3784 [oxlT].

[Genes]
  F652_542: malate dehydrogenase (oxaloacetate-decarboxylating) [K00027; EC 1.1.1.38]
  F652_3853: Succinate dehydrogenase flavoprotein subunit [K00244; EC 1.3.5.1]
  F652_3852: Succinate dehydrogenase iron-sulfur protein [K00245; EC 1.3.5.1]
  F652_3851: Fumarate reductase subunit C [K00246]
  F652_3850: Fumarate reductase subunit D [K00247]
  F652_2167: Respiratory nitrate reductase alpha chain [K00370; EC 1.7.5.1, 1.7.99.-]
  F652_2166: Respiratory nitrate reductase beta chain [K00371; EC 1.7.5.1, 1.7.99.-]
  F652_2164: Respiratory nitrate reductase gamma chain [K00374; EC 1.7.5.1, 1.7.99.-]
  F652_393: cytochrome bd-I ubiquinol oxidase subunit X [K00424; EC 7.1.1.7]
  F652_3790: putative Cytochrome bd2, subunit I [K00425; EC 7.1.1.7]
  F652_392: Cytochrome d ubiquinol oxidase subunit II [K00426; EC 7.1.1.7]
  cheR (F652_860): Chemotaxis protein methyltransferase CheR [K00575; EC 2.1.1.80]
  F652_2869: acetyl-CoA C-acetyltransferase [K00626; EC 2.3.1.9]
  F652_2482: [protein-PII] uridylyltransferase [K00990; EC 2.7.7.59]
  F652_2872: acetate CoA/acetoacetate CoA-transferase alpha subunit [K01034; EC 2.8.3.8, 2.8.3.9]
  F652_2871: acetate CoA/acetoacetate CoA-transferase beta subunit [K01035; EC 2.8.3.8, 2.8.3.9]
  F652_4225: Alkaline phosphatase [K01077; EC 3.1.3.1]
  F652_3763: glutaminase [K01425; EC 3.5.1.2]
  F652_366: potassium-transporting ATPase potassium-binding subunit [K01546]
  F652_365: potassium-transporting ATPase ATP-binding subunit [K01547; EC 7.2.2.6]
  F652_364: potassium-transporting ATPase KdpC subunit [K01548]
  F652_3712: citrate lyase subunit alpha / citrate CoA-transferase [K01643; EC 2.8.3.10]
  F652_3713: citrate lyase subunit beta / citryl-CoA lyase [K01644; EC 4.1.3.34]
  F652_3714: citrate lyase subunit gamma (acyl carrier protein) [K01646]
  F652_3554: UDP-N-acetylglucosamine 2-epimerase (non-hydrolysing) [K01791; EC 5.1.3.14]
  F652_3715: [citrate (pro-3S)-lyase] ligase [K01910; EC 6.2.1.22]
  F652_3223: glutamine synthetase [K01915; EC 6.3.1.2]
  pstS (F652_2117): Phosphate ABC transporter, periplasmic phosphate-binding protein PstS [K02040]
  F652_3390: Phosphate ABC transporter, periplasmic phosphate-binding protein PstS [K02040]
  F652_2870: short-chain fatty acids transporter [K02106]
  rcpC (F652_919): pilus assembly protein CpaB [K02279]
  rcpA (F652_920): pilus assembly protein CpaC [K02280]
  tadA (F652_923): pilus assembly protein CpaF [K02283; EC 7.4.2.8]
  dnaA (F652_3409): chromosomal replication initiator protein [K02313]
  flgM (F652_1705): negative regulator of flagellin synthesis FlgM [K02398]
  F652_3264: negative regulator of flagellin synthesis FlgM [K02398]
  fihC (F652_853): Flagellar transcriptional activator FlhC [K02402]
  fihD (F652_852): Flagellar transcriptional activator FlhD [K02403]
  fliC (F652_1670): flagellin [K02406]
  flgA (F652_3246): flagellin [K02406]
  flgA (F652_3247): flagellin [K02406]
  flgA (F652_3248): flagellin [K02406]
  F652_3555: UDP-N-acetyl-D-mannosaminuronic acid dehydrogenase [K02472; EC 1.1.1.336]
  motA (F652_3239): Flagellar motor rotation protein MotA [K02556]
  motA (F652_854): Flagellar motor rotation protein MotA [K02556]
  F652_917: pilus assembly protein Flp/PilA [K02651]
  rpoN (F652_2758): RNA polymerase sigma-54 factor [K03092]
  F652_1127: methyl-accepting chemotaxis protein [K03406]
  F652_1295: methyl-accepting chemotaxis protein [K03406]
  cheA (F652_856): chemotaxis protein CheA [K03407; EC 2.7.13.3]
  cheW (F652_857): Positive regulator of CheA protein activity (CheW) [K03408]
  cheB (F652_861): Chemotaxis response regulator protein-glutamate methylesterase CheB [K03412; EC 3.1.1.61, 3.5.1.44]
  cheY (F652_862): Chemotaxis regulator - transmits chemoreceptor signals to flagelllar motor components CheY [K03413]
  cheV (F652_3206): Chemotaxis protein CheV [K03415]
  torC (F652_2849): Cytochrome c-type protein TorC [K03532]
  torY (F652_594): Cytochrome c-type protein TorY [K03532]
  torD (F652_2847): Functional role page for Chaperone protein TorD [K03533]
  F652_4247: Carbon storage regulator [K03563]
  F652_2434: nitrogen regulatory protein P-II 1 [K04751]
  F652_104: serine protease Do [K04771; EC 3.4.21.107]
  F652_2036: methyl-accepting chemotaxis protein I, serine sensor receptor [K05874]
  F652_3182: methyl-accepting chemotaxis protein I, serine sensor receptor [K05874]
  F652_858: methyl-accepting chemotaxis protein I, serine sensor receptor [K05874]
  F652_3225: methyl-accepting chemotaxis protein IV, peptide sensor receptor [K05877]
  F652_859: methyl-accepting chemotaxis protein IV, peptide sensor receptor [K05877]
  F652_3711: holo-ACP synthase [K05964; EC 2.7.7.61]
  F652_3710: triphosphoribosyl-dephospho-CoA synthase [K05966; EC 2.4.2.52]
  rcsF (F652_2701): RcsF protein [K06080]
  F652_1885: hydrogenase large subunit [K06281; EC 1.12.99.6]
  F652_1888: hydrogenase small subunit [K06282; EC 1.12.99.6]
  F652_291: Transthyretin-like protein precursor [K07127; EC 3.5.2.17]
  yedY (F652_2928): methionine sulfoxide reductase catalytic subunit [K07147; EC 1.8.-.-]
  sfmC (F652_2398): Fimbrial periplasmic chaperone SfmC [K07346]
  fanE (F652_3196): Chaperone protein fanE precursor [K07346]
  papC (F652_1122): P pilus assembly protein, porin PapC [K07347]
  F652_1863: fimbrial biogenesis outer membrane usher protein [K07347]
  fimD (F652_2090): type 1 fimbriae anchoring protein FimD [K07347]
  fimD (F652_2397): type 1 fimbriae anchoring protein FimD [K07347]
  fimD (F652_2406): type 1 fimbriae anchoring protein FimD [K07347]
  fimD (F652_2625): type 1 fimbriae anchoring protein FimD [K07347]
  fimD (F652_2635): type 1 fimbriae anchoring protein FimD [K07347]
  F652_3133: outer membrane fimbrial usher protein [K07347]
  F652_784: Sigma-fimbriae usher protein [K07347]
  sphS (F652_2118): two-component system, OmpR family, phosphate regulon sensor histidine kinase PhoR [K07636; EC 2.7.13.3]
  phoQ (F652_1077): two-component system, OmpR family, sensor histidine kinase PhoQ [K07637; EC 2.7.13.3]
  envZ (F652_3105): two-component system, OmpR family, osmolarity sensor histidine kinase EnvZ [K07638; EC 2.7.13.3]
  F652_1256: two-component system, OmpR family, sensor histidine kinase RstB [K07639; EC 2.7.13.3]
  cpxA (F652_3493): two-component system, OmpR family, sensor histidine kinase CpxA [K07640; EC 2.7.13.3]
  creC (F652_21): two-component system, OmpR family, sensor histidine kinase CreC [K07641; EC 2.7.13.3]
  baeS (F652_2147): two-component system, OmpR family, sensor histidine kinase BaeS [K07642; EC 2.7.13.3]
  qseC (F652_3976): Sensory histidine kinase QseC [K07645; EC 2.7.13.3]
  kdpD (F652_363): two-component system, OmpR family, sensor histidine kinase KdpD [K07646; EC 2.7.13.3]
  arcB (F652_2728): two-component system, OmpR family, aerobic respiration control sensor histidine kinase ArcB [K07648; EC 2.7.13.3]
  sphR (F652_2119): two-component system, OmpR family, phosphate regulon response regulator PhoB [K07657]
  ompR (F652_3106): two-component system, OmpR family, phosphate regulon response regulator OmpR [K07659]
  phoP (F652_1078): two-component system, OmpR family, response regulator PhoP [K07660]
  rstA (F652_1257): two-component system, OmpR family, response regulator RstA [K07661]
  cpxR (F652_3494): two-component system, OmpR family, response regulator CpxR [K07662]
  creB (F652_22): two-component system, OmpR family, catabolic regulation response regulator CreB [K07663]
  baeR (F652_2148): two-component system, OmpR family, response regulator BaeR [K07664]
  qseB (F652_3977): Two-component system response regulator QseB [K07666]
  kdpE (F652_362): DNA-binding response regulator KdpE [K07667]
  F652_2170: two-component system, NarL family, nitrate/nitrite sensor histidine kinase NarX [K07673; EC 2.7.13.3]
  F652_2085: two-component system, NarL family, nitrate/nitrite sensor histidine kinase NarQ [K07674; EC 2.7.13.3]
  rcsD (F652_1833): two-component system, NarL family, sensor histidine kinase RcsD [K07676; EC 2.7.13.3]
  rcsC (F652_1835): two-component system, NarL family, capsular synthesis sensor histidine kinase RcsC [K07677; EC 2.7.13.3]
  varS (F652_211): two-component system, NarL family, sensor histidine kinase BarA [K07678; EC 2.7.13.3]
  F652_2171: two-component system, NarL family, nitrate/nitrite response regulator NarL [K07684]
  F652_2086: two-component system, NarL family, nitrate/nitrite response regulator NarP [K07685]
  rcsB (F652_1834): two-component system, NarL family, captular synthesis response regulator RcsB [K07687]
  F652_1383: two-component system, NarL family, response regulator, fimbrial Z protein, FimZ [K07688]
  uvrY (F652_792): two-component system, NarL family, invasion response regulator UvrY [K07689]
  dpiB (F652_3716): two-component system, CitB family, cit operon sensor histidine kinase CitA [K07700; EC 2.7.13.3]
  dpiA (F652_3717): two-component system, CitB family, response regulator CitB [K07702]
  F652_3222: two-component system, NtrC family, nitrogen regulation sensor histidine kinase GlnL [K07708; EC 2.7.13.3]
  atoS (F652_2874): Sensory histidine kinase AtoS [K07710; EC 2.7.13.3]
  yfhK (F652_2438): Putative sensor-like histidine kinase YfhK [K07711; EC 2.7.13.3]
  F652_3221: two-component system, NtrC family, nitrogen regulation response regulator GlnG [K07712]
  atoC (F652_2873): two-component system, NtrC family, response regulator AtoC [K07714]
  yfhA (F652_2436): Putative sensory histidine kinase YfhA [K07715]
  basR (F652_3913): two-component system, OmpR family, response regulator BasR [K07771]
  F652_2691: two-component system, OmpR family, aerobic respiration control protein ArcA [K07773]
  cusA (F652_411): Cobalt-zinc-cadmium resistance protein CzcA; Cation efflux system protein CusA [K07787]
  mdtB (F652_2144): Multidrug transporter MdtB [K07788]
  mdtC (F652_2145): Multidrug transporter MdtC [K07789]
  F652_4260: Putative Dcu family, anaerobic C4-dicarboxylate transporter [K07792]
  czcC (F652_413): outer membrane protein, copper/silver efflux system [K07796]
  czcB (F652_412): Cobalt/zinc/cadmium efflux RND transporter, membrane fusion protein, CzcB family [K07798]
  F652_2143: putative RND efflux membrane fusion protein [K07799]
  F652_1200: UDP-4-amino-4-deoxy-L-arabinose-oxoglutarate aminotransferase [K07806; EC 2.6.1.87]
  F652_414: Cu(I)/Ag(I) efflux system periplasmic protein CusF [K07810]
  F652_2848: Trimethylamine-N-oxide reductase [K07811; EC 1.7.2.3]
  F652_3784: Putative resistance protein [K08177]
  F652_4113: Formate dehydrogenase N alpha subunit, selenocysteine-containing [K08348; EC 1.17.5.3]
  F652_4114: Formate dehydrogenase N beta subunit [K08349]
  F652_4115: Formate dehydrogenase N gamma subunit [K08350]
  F652_2209: acid phosphatase (class A) [K09474; EC 3.1.3.2]
  F652_1189: Outer membrane protein C precursor [K09475]
  F652_1400: Outer membrane protein C precursor [K09475]
  F652_2524: Outer membrane protein C precursor [K09476]
  F652_3709: Citrate Succinate antiporter [K09477]
  gltI (F652_337): Glutamate Aspartate periplasmic binding protein precursor GltI [K10001]
  gltK (F652_335): Glutamate Aspartate transport system permease protein GltK [K10002]
  gltJ (F652_336): Glutamate Aspartate transport system permease protein GltJ [K10003]
  gltL (F652_334): Glutamate Aspartate transport ATP-binding protein GltL [K10004; EC 7.4.2.1]
  F652_3064: Cyclic AMP receptor protein [K10914]
  F652_3164: Aerobic C4-dicarboxylate transporter for fumarate, L-malate, D-malate, succunate [K11103]
  F652_1317: TRAP-type transport system periplasmic protein [K11688]
  tolC (F652_3671): Type I secretion outer membrane protein, TolC precursor [K12340]
  tadB (F652_924): tight adherence protein B [K12510]
  tadC (F652_925): tight adherence protein C [K12511]
  yedZ (F652_2929): methionine sulfoxide reductase heme-binding subunit [K17247]
  cmeB (F652_2092): RND efflux system, inner membrane transporter CmeB [K18324]
  mdtD (F652_2146): Multidrug transporter MdtD [K18326]
  TonB-dependent (F652_278): Outer membrane receptor for ferric enterobactin and colicins B, D [K19611]
  yqjB (F652_4085): modulator protein MzrA [K25864]
  F652_3127: two-component system, LytTR family, low-concentration pyruvate sensor kinase [K27882; EC 2.7.13.3]
  F652_4263: two-component system, LytTR family, low-concentration pyruvate response regulator [K27883]
  lytS (F652_515): two-component system, LytTR family, high-concentration pyruvate sensor kinase [K27884; EC 2.7.13.3]
  ypdB (F652_514): two-component system, LytTR family, high-concentration pyruvate response regulator [K27885]
